# Cardiolipin Biosynthesis CL(8:0/22:0/24:0/a-25:0) (SMP0253243)

Organism: Homo sapiens
Category: Metabolite Pathway / Metabolic

## Reactions among these elements
1. Dihydroxyacetone phosphate + NADH => Glycerol 3-phosphate + NAD; enzyme: Glycerol-3-phosphate dehydrogenase [NAD(+)], cytoplasmic (GPD1)
2. Octanoyl-CoA + Glycerol 3-phosphate => Coenzyme A + LysoPA(8:0/0:0); enzyme: Glycerol-3-phosphate acyltransferase (GPAM)

## Proteins
Glycerol-3-phosphate dehydrogenase [NAD(+)], cytoplasmic (GPD1, P21695); 1-Acyl-sn-glycerol-3-phosphate acyltransferase epsilon (AGPAT5, Q9NUQ2); Phosphatidate cytidylyltransferase 2 (CDS2, O95674); CDP-diacylglycerol--glycerol-3-phosphate 3-phosphatidyltransferase, mitochondrial (PGS1, Q32NB8); Phosphatidylglycerophosphatase and protein-tyrosine phosphatase 1 (PTPMT1, Q8WUK0); Cardiolipin synthase (CRLS1, Q9UJA2); Glycerol-3-phosphate acyltransferase

## Genes in the diagram
GPAM

## Metabolites
Coenzyme A; Cytidine monophosphate; Cytidine triphosphate; Dihydroxyacetone phosphate; Docosanoyl-CoA; Glycerol 3-phosphate; Hydrogen Ion; LysoPA(8:0/0:0); NAD; NADH; Octanoyl-CoA; PA(8:0/22:0); PG(16:0/16:0); Phosphate; Pyrophosphate; Water

## Description
Cardiolipin (CL) is an important component of the inner mitochondrial membrane where it constitutes about 20% of the total lipid composition. It is essential for the optimal function of numerous enzymes that are involved in mitochondrial energy metabolism (Wikipedia). Cardiolipin biosynthesis occurs mainly in the mitochondria, but there also exists an alternative synthesis route for CDP-diacylglycerol that takes place in the endoplasmic reticulum. This second route may supplement this pathway. All membrane-localized enzymes are coloured dark green in the image. First, dihydroxyacetone phosphate (or glycerone phosphate) from glycolysis is used by the cytosolic enzyme glycerol-3-phosphate dehydrogenase [NAD(+)] to synthesize sn-glycerol 3-phosphate. Second, the mitochondrial outer membrane enzyme glycerol-3-phosphate acyltransferase esterifies an acyl-group to the sn-1 position of sn-glycerol 3-phosphate to form 1-acyl-sn-glycerol 3-phosphate (lysophosphatidic acid or LPA). Third, the enzyme 1-acyl-sn-glycerol-3-phosphate acyltransferase converts LPA into phosphatidic acid (PA or 1,2-diacyl-sn-glycerol 3-phosphate) by esterifying an acyl-group to the sn-2 position of the glycerol backbone. PA is then transferred to the inner mitochondrial membrane to continue cardiolipin synthesis. Fourth, magnesium-dependent phosphatidate cytidylyltransferase catalyzes the conversion of PA into CDP-diacylglycerol. Fifth, CDP-diacylglycerol--glycerol-3-phosphate 3-phosphatidyltransferase synthesizes phosphatidylglycerophosphate (PGP). Sixth, phosphatidylglycerophosphatase and protein-tyrosine phosphatase dephosphorylates PGP to form phosphatidylglycerol (PG). Last, cardiolipin synthase catalyzes the synthesis of cardiolipin by transferring a phosphatidyl group from a second CDP-diacylglycerol to PG. It requires a divalent metal cation cofactor.

## References
PMID 16678169, PMID 21173190, PMID 22409430, PMID 16460752, PMID 24549054, PMID 7772607, PMID 14702039, PMID 17974005